De Novo Triacylglycerol Biosynthesis TG(20:0/10:0/10:0) (SMP0108330, PW109372)

Organism: Bos taurus
Category: Metabolic

Summary:
A triglyceride (TG, triacylglycerol, TAG, or triacylglyceride) is an ester derived from glycerol and three fatty acids. Triglycerides are the main constituents of body fat in humans and other animals, as well as vegetable fat. They are also present in the blood to enable the bidirectional transference of adipose fat and blood glucose from the liver, and are a major component of human skin oils (Wikipedia). De novo biosynthesis of triglycerides is also known as the phosphatidic acid pathway, and it is mainly associated with the liver and adipose tissue. All membrane-localized enzymes are coloured dark green in the image. First, dihydroxyacetone phosphate (or glycerone phosphate) from glycolysis is used by the cytosolic enzyme glycerol-3-phosphate dehydrogenase [NAD(+)] to synthesize sn-glycerol 3-phosphate. Second, the mitochondrial outer membrane enzyme glycerol-3-phosphate acyltransferase esterifies an acyl-group to the sn-1 position of sn-glycerol 3-phosphate to form 1-acyl-sn-glycerol 3-phosphate (lysophosphatidic acid or LPA). The next three steps are localized to the endoplasmic reticulum membrane. The enzyme 1-acyl-sn-glycerol-3-phosphate acyltransferase converts LPA into phosphatidic acid (1,2-diacyl-sn-glycerol 3-phosphate) by esterifying an acyl-group to the sn-2 position of the glycerol backbone. Next, magnesium-dependent phosphatidate phosphatase catalyzes the conversion of phosphatidic acid into diacylglycerol. Last, the enzyme diacylglycerol O-acyltransferase synthesizes triacylglycerol from diacylglycerol and a fatty acyl-CoA.

Reactions and transport:
1. NADH + Dihydroxyacetone phosphate + Hydrogen Ion => NAD + Glycerol 3-phosphate; catalysed by Glycerol-3-phosphate dehydrogenase [NAD(+)], cytoplasmic (GPD1)
2. Eicosanoyl-CoA + Glycerol 3-phosphate => Coenzyme A + LPA(20:0/0:0); catalysed by Dihydroxyacetone phosphate acyltransferase (GNPAT)
3. Transport: LPA(20:0/0:0) [Mitochondrial Outer Membrane] => LPA(20:0/0:0) [Endoplasmic Reticulum Membrane]
4. LPA(20:0/0:0) + Decanoyl-CoA => Coenzyme A + PA(20:0/10:0); catalysed by 1-acyl-sn-glycerol-3-phosphate acyltransferase alpha (AGPAT1)
5. Water + PA(20:0/10:0) => DG(20:0/10:0/0:0) + Phosphate; catalysed by Lipin 1 (LPIN1)
6. DG(20:0/10:0/0:0) + Decanoyl-CoA => Coenzyme A + TG(20:0/10:0/10:0); catalysed by Diacylglycerol O-acyltransferase 1 (DGAT1)

Linked pathways:
Glycolysis via Dihydroxyacetone phosphate

Proteins:
Glycerol-3-phosphate dehydrogenase [NAD(+)], cytoplasmic (GPD1, Q5EA88); Dihydroxyacetone phosphate acyltransferase (GNPAT, A4IF87); Lipin 1 (LPIN1, E1BPE8); Diacylglycerol O-acyltransferase 1 (DGAT1, Q8MK44); 1-acyl-sn-glycerol-3-phosphate acyltransferase alpha (AGPAT1, Q95JH2)

Metabolites:
Coenzyme A; DG(20:0/10:0/0:0); Decanoyl-CoA; Dihydroxyacetone phosphate; Eicosanoyl-CoA; Glycerol 3-phosphate; Hydrogen Ion; LPA(20:0/0:0); NAD; NADH; PA(20:0/10:0); Phosphate; TG(20:0/10:0/10:0); Water